Cardiolipin Biosynthesis CL(18:1(9Z)/20:3(11Z,14Z,17Z)/22:5(7Z,10Z,13Z,16Z,19Z)/16:0) (SMP0292947)

Organism: Mus musculus
Category: Metabolite Pathway / Metabolic

Summary:
Cardiolipin (CL) is an important component of the inner mitochondrial membrane where it constitutes about 20% of the total lipid composition. It is essential for the optimal function of numerous enzymes that are involved in mitochondrial energy metabolism (Wikipedia). Cardiolipin biosynthesis occurs mainly in the mitochondria, but there also exists an alternative synthesis route for CDP-diacylglycerol that takes place in the endoplasmic reticulum. This second route may supplement this pathway. All membrane-localized enzymes are coloured dark green in the image. First, dihydroxyacetone phosphate (or glycerone phosphate) from glycolysis is used by the cytosolic enzyme glycerol-3-phosphate dehydrogenase [NAD(+)] to synthesize sn-glycerol 3-phosphate. Second, the mitochondrial outer membrane enzyme glycerol-3-phosphate acyltransferase esterifies an acyl-group to the sn-1 position of sn-glycerol 3-phosphate to form 1-acyl-sn-glycerol 3-phosphate (lysophosphatidic acid or LPA). Third, the enzyme 1-acyl-sn-glycerol-3-phosphate acyltransferase converts LPA into phosphatidic acid (PA or 1,2-diacyl-sn-glycerol 3-phosphate) by esterifying an acyl-group to the sn-2 position of the glycerol backbone. PA is then transferred to the inner mitochondrial membrane to continue cardiolipin synthesis. Fourth, magnesium-dependent phosphatidate cytidylyltransferase catalyzes the conversion of PA into CDP-diacylglycerol. Fifth, CDP-diacylglycerol--glycerol-3-phosphate 3-phosphatidyltransferase synthesizes phosphatidylglycerophosphate (PGP). Sixth, phosphatidylglycerophosphatase and protein-tyrosine phosphatase dephosphorylates PGP to form phosphatidylglycerol (PG). Last, cardiolipin synthase catalyzes the synthesis of cardiolipin by transferring a phosphatidyl group from a second CDP-diacylglycerol to PG. It requires a divalent metal cation cofactor.

Reactions among these elements:
1. Dihydroxyacetone phosphate + NADH => Glycerol 3-phosphate + NAD; enzyme: Glycerol-3-phosphate dehydrogenase [NAD(+)], cytoplasmic (Gpd1)
2. Oleoyl-CoA + Glycerol 3-phosphate => Coenzyme A + LysoPA(18:1(9Z)/0:0); enzyme: Glycerol-3-phosphate acyltransferase (Gpam), glycerol-3-phosphate acyltransferase

Proteins:
Glycerol-3-phosphate dehydrogenase [NAD(+)], cytoplasmic (Gpd1, P13707); Glycerol-3-phosphate dehydrogenase [NAD(+)], cytoplasmic (Gpd1, Q5DTS5); 1-Acyl-sn-glycerol-3-phosphate acyltransferase epsilon (Agpat5, Q9D1E8); 1-acyl-sn-glycerol-3-phosphate acyltransferase epsilon (Agpat5, Q8CGN6); Phosphatidate cytidylyltransferase 2 (Cds2, Q99L43); Phosphatidate cytidylyltransferase 2 (Cds2, Q6NSU1); CDP-diacylglycerol--glycerol-3-phosphate 3-phosphatidyltransferase, mitochondrial (Pgs1, Q8BHF7); CDP-diacylglycerol--glycerol-3-phosphate 3-phosphatidyltransferase, mitochondrial (Pgs1, Q8R4R7); Phosphatidylglycerophosphatase and protein-tyrosine phosphatase 1 (Ptpmt1, Q66GT5); Phosphatidylglycerophosphatase and protein-tyrosine phosphatase 1 (Ptpmt1, Q9D622); Glycerol-3-phosphate acyltransferase; Cardiolipin synthase

Genes in the diagram:
Gpam, Crls1

Metabolites:
CDP-DG(22:5(7Z,10Z,13Z,16Z,19Z)/16:0); Coenzyme A; Cytidine monophosphate; Cytidine triphosphate; Dihydroxyacetone phosphate; Eicosatrienoyl-CoA; Glycerol 3-phosphate; Hydrogen Ion; LysoPA(18:1(9Z)/0:0); NAD; NADH; Oleoyl-CoA; PG(16:0/16:0); Phosphate; Pyrophosphate; Water

References:
PMID 3027100, PMID 3755721, PMID 3015943, PMID 1721057, PMID 16682971, PMID 16141072